Aromatic Compounds Degradation, B Ketoadipate pathway in an organism or community that the file does not name
Subsystem of 1018_or_mb1_mdr_rdr_dp_mb2_lib_bz_fix (JorgeAEP/JorgeEspejel_MasterThesis), a genome-scale metabolic model of an organism or community that the file does not name. It holds 16 reactions and 19 genes.
The model file names no subsystems; reactions are grouped by the subsystem or pathway that their identifiers have in BiGG, VMH, KEGG or MetaCyc, so a group may be only a fragment of its pathway.

reaction | equation | compartment | EC | gene rule | PMID
4HBHYOX: 4 hydroxybenzoate NADPHoxygen oxidoreductase  3 hydroxylating | 4-Hydroxybenzoate + H+ + NADPH + O2 → 3,4-Dihydroxybenzoate + H2O + NADP+ | cytosol | 1.14.13.2, 1.14.13.33 | ALHEKM_03789 | -
PCADYOX: Protocatechuate 3 4 dioxygenase | 3,4-Dihydroxybenzoate + O2 → Cis,cis-Butadiene-1,2,4-tricarboxylate + 2 H+ | cytosol | 1.13.11.3 | ALHEKM_01756 and ALHEKM_01757 | -
MUCCY_kt: 3 carboxy cis cis muconate cycloisomerase | H+ + Cis,cis-Butadiene-1,2,4-tricarboxylate → 4-Carboxymuconolactone | cytosol | 5.5.1.2 | ALHEKM_05400 | -
4CMLCL_kt: 4-CARBOXYMUCONOLACTONE-DECARBOXYLASE-RXN | H+ + 4-Carboxymuconolactone → CO2 + 5-Oxo-4,5-dihydrofuran-2-acetate | cytosol | 4.1.1.44 | ALHEKM_01949 or ALHEKM_02889 or ALHEKM_00095 or ALHEKM_04654 or ALHEKM_06597 | -
MUCLI: Mucolactone isomerase | Mucolactone ⇌ 5-Oxo-4,5-dihydrofuran-2-acetate | cytosol | 5.3.3.4 | - | -
OXOAEL: 3-oxoadipate enol-lactone hydrolase | 5-Oxo-4,5-dihydrofuran-2-acetate + H2O → 3-Oxoadipate + H+ | cytosol | 3.1.1.24 | ALHEKM_02890 | -
3OADPCOAT: 3-oxoadipate CoA-transferase | 3-Oxoadipate + Succinyl-CoA → 3-Oxoadipyl-CoA + Succinate | cytosol | 2.8.3.6 | ALHEKM_01814 and ALHEKM_01815 | -
CAFFCOA: Feruloyl coenzyme A synthetase  AMP forming | 3,4-Dihydroxy-trans-cinnamate + ATP + CoA → AMP + Caffeoyl-CoA + Diphosphate | cytosol | 6.2.1.12 | ALHEKM_01837 | -
CACOAHA: Enoyl CoA hydratasealdolase | Caffeoyl-CoA + H2O → 3,4-dihydroxybenzaldehyde + Acetyl-CoA | cytosol | - | - | -
VNDH_3: Vanillin NAD oxidoreductase  34dhbald | 3,4-dihydroxybenzaldehyde + H2O + NAD+ → 3,4-Dihydroxybenzoate + 2 H+ + NADH | cytosol | - | ALHEKM_07011 | -
CATDOX: Catechol 1,2-dioxygenase; | Catechol + O2 → Cis,cis-Muconate + 2 H+ | cytosol | 1.13.11.1 | ALHEKM_04188 or ALHEKM_06772 | -
MUCCYCI: Muconate cycloisomerase | Cis,cis-Muconate + H+ ⇌ Mucolactone | cytosol | 5.5.1.1 | ALHEKM_01172 | -
FERULCOAS: Feruloyl coenzyme A synthetase  AMP forming | ATP + CoA + Ferulate → AMP + Feruloyl-CoA + Diphosphate | cytosol | 6.2.1.12, 6.2.1.34 | ALHEKM_01837 | -
FCOAHA: Enoyl coa hydratasealdolase | Feruloyl-CoA + H2O → Acetyl-CoA + Vanillin | cytosol | 4.1.2.41 | - | -
VNDH: VanillinNAD oxidoreductase | H2O + NAD+ + Vanillin → 2 H+ + NADH + Vanillate | cytosol | 1.2.1.67 | ALHEKM_07011 | -
VNTDM: Vanillateoxygen oxidoreductase  demethylating | H+ + NADH + O2 + Vanillate → 3,4-Dihydroxybenzoate + Formaldehyde + H2O + NAD+ | cytosol | 1.14.13.82 | ALHEKM_00929 and ALHEKM_04399 | -

Genes: ALHEKM_01814, ALHEKM_01815, ALHEKM_01949, ALHEKM_02889, ALHEKM_00095, ALHEKM_04654, ALHEKM_06597, ALHEKM_03789, ALHEKM_01837, ALHEKM_04188, ALHEKM_06772, ALHEKM_01172, ALHEKM_05400, ALHEKM_02890, ALHEKM_01756, ALHEKM_01757, ALHEKM_07011, ALHEKM_00929, ALHEKM_04399